Lysine degradation in an organism or community that the file does not name
Subsystem of 1496.3132.PATRIC.KEGGprot.bhi (csbl/cdifficile_diet_interactions), a genome-scale metabolic model of an organism or community that the file does not name. It holds 4 reactions and 4 genes.
The model file names no subsystems; reactions are grouped by the subsystem or pathway that their identifiers have in BiGG, VMH, KEGG or MetaCyc, so a group may be only a fragment of its pathway.
Gene identifiers with a prefix, such as cdc:CD196_2518, appear to be sequence matches in KEGG and can belong to other species.

- Butyryl-CoA + Acetoacetate <=> Butyrate + Acetoacetyl-CoA in the cytosol. Butanoyl-CoA:acetoacetate CoA-transferase (EC 2.8.3.9), encoded by cdc:CD196_2518 or cdc:CD196_2519.
- L-Lysine <=> L-beta-Lysine in the cytosol. L-Lysine 2,3-aminomutase (EC 5.4.3.2), encoded by tli:Tlie_1391.
- 2,5-Diaminohexanoate + H2O + NAD <=> 2-Amino-5-oxohexanoate + NADH + NH3 + H+ in the cytosol. 2,5-Diaminohexanoate:NAD+ oxidoreductase (deaminating) (EC 1.4.1.12), encoded by cdc:CD196_0399.
- H2O + NADP + 2,5-Diaminohexanoate <=> NADPH + NH3 + H+ + 2-Amino-5-oxohexanoate in the cytosol. 2,5-Diaminohexanoate:NADP+ oxidoreductase (deaminating) (EC 1.4.1.12), encoded by cdc:CD196_0399.

Genes: cdc:CD196_2518, cdc:CD196_2519, tli:Tlie_1391, cdc:CD196_0399